1262932.0 (lanl/friendlyNets): Riboflavin metabolism
Organism: Prevotella sp. CAG:604
10 reactions and 5 genes.
The model file names no subsystems; reactions are grouped by the subsystem or pathway that their identifiers have in BiGG, VMH, KEGG or MetaCyc, so a group may be only a fragment of its pathway.

reaction | equation | compartment | EC | gene rule | PMID
rxn05040_c0: D-ribulose 5-phosphate formate-lyase (L-3,4-dihydroxybutan-2-one 4-phosphate-forming) | D-Ribulose5-phosphate -> Formate + 3-4-dihydroxy-2-butanone4-phosphate + H+ | cytosol | 4.1.99.12 | CDA53738.1 | -
rxn03080_c0: 5-amino-6-(D-ribitylamino)uracil butanedionetransferase | 4--1-D-Ribitylamino-5-aminouracil + 3-4-dihydroxy-2-butanone4-phosphate -> 6-7-Dimethyl-8--1-D-ribityllumazine + 2 H2O + Phosphate + H+ | cytosol | 2.5.1.78 | CDA56331.1 | -
rxn00048_c0: 6,7-Dimethyl-8-(1-D-ribityl)lumazine:6,7-dimethyl-8-(1-D-ribityl)lumazine 2,3-butanediyltransferase | H+ + 2 6-7-Dimethyl-8--1-D-ribityllumazine -> Riboflavin + 4--1-D-Ribitylamino-5-aminouracil | cytosol | 2.5.1.9 | CDA53728.1 | -
rxn00392_c0: ATP:riboflavin 5'-phosphotransferase | Riboflavin + ATP -> FMN + ADP + H+ | cytosol | 2.7.1.26 | CDA57268.1 | -
rxn00122_c0: ATP:FMN adenylyltransferase | ATP + FMN -> FAD + PPi | cytosol | 2.7.7.2 | CDA57268.1 | -
rxn00300_c0: GTP 7,8-8,9-dihydrolase (diphosphate-forming) | 3 H2O + GTP -> 2,5-Diamino-6-(5'-phosphoribosylamino)-4-pyrimidineone + PPi + Formate + 3 H+ | cytosol | 3.5.4.25 | CDA53738.1 | -
rxn02475_c0: 2,5-Diamino-6-hydroxy-4-(5-phosphoribosylamino)-pyrimidine 2-aminohydrolase | H2O + H+ + 2,5-Diamino-6-(5'-phosphoribosylamino)-4-pyrimidineone -> 5-Amino-6--5-phosphoribosylaminouracil + NH3 | cytosol | 3.5.4.26 | CDA53892.1 | -
rxn02474_c0: 5-amino-6-(5-phosphoribitylamino)uracil:NADP+ 1'-oxidoreductase | 5-Amino-6--5-phosphoribitylaminouracil + NADP <-> NADPH + H+ + 5-Amino-6--5-phosphoribosylaminouracil | cytosol | 1.1.1.193 | CDA53892.1 | -
rxn10504_c0: 2,5-diamino-6-(5-phospho-D-ribitylamino)pyrimidin-4(3H)-one:NAD+ 1'-oxidoreductase | NADH + H+ + 2,5-Diamino-6-(5'-phosphoribosylamino)-4-pyrimidineone -> NAD + 2,5-diamino-6-ribitylamino-4(3H)-pyrimidinone 5'-phosphate | cytosol | 1.1.1.302 | - | -
rxn10506_c0: 2,5-diamino-6-ribitylamino-4(3H)-pyrimidinone 5'-phosphate deaminase | 2,5-diamino-6-ribitylamino-4(3H)-pyrimidinone 5'-phosphate + H2O + H+ -> NH3 + 5-Amino-6--5-phosphoribitylaminouracil | cytosol | 3.5.4.- | CDA53892.1 | -

Genes: CDA53738.1, CDA57268.1, CDA56331.1, CDA53728.1, CDA53892.1